One subsystem of Model Exported from COBRA Toolbox (emilpaulitz/PCM), a genome-scale metabolic model of an organism or community that the file does not name: 5 reactions and 3 genes.

reaction | equation | compartment | EC | gene rule | PMID
ATP:L-aspartate 4-phosphotransferase | Adenosine 5-triphosphate + Aspartate => Adenosine 5-diphosphate + Aspartyl-4-phosphate | chloroplast | 2.7.2.4 | ATTsu_0_3G11090 | -
L-Aspartate-4-semialdehyde:NADP+ oxidoreductase (phosphorylating) (reversible) | NADPH + H+, proton + Aspartyl-4-phosphate => NADP+ + Orthophosphate + Aspartate 4-semialdehyde | chloroplast | 1.2.1.11 | - | -
L-Aspartate-4-semialdehyde:NADP+ oxidoreductase (phosphorylating) | NADP+ + Orthophosphate + Aspartate 4-semialdehyde => NADPH + H+, proton + Aspartyl-4-phosphate | chloroplast | 1.2.1.11 | - | -
ATP:L-aspartate 4-phosphotransferase | Adenosine 5-triphosphate + Aspartate => Adenosine 5-diphosphate + Aspartyl-4-phosphate | chloroplast | 2.7.2.4 | ATTsu_0_4G27140 | -
ATP:L-aspartate 4-phosphotransferase | Adenosine 5-triphosphate + Aspartate => Adenosine 5-diphosphate + Aspartyl-4-phosphate | chloroplast | 2.7.2.4 | ATTsu_0_5G21140 | -

Genes: ATTsu_0_3G11090, ATTsu_0_4G27140, ATTsu_0_5G21140

Subsystem: MetaCyc:L-homoserine biosynthesis